SRR9206004.asm1 (Gibbons-Lab/2021_microbiome_course_data): Transport, extracellular
Organism: an organism or community that the file does not name
38 reactions and 30 genes.
The model file names no subsystems; reactions are grouped by the subsystem or pathway that their identifiers have in BiGG, VMH, KEGG or MetaCyc, so a group may be only a fragment of its pathway.

reaction | equation | compartment | EC | gene rule | PMID
L arabinitol transport via passive diffusion | L Arabinitol [extracellular space] ⇌ L Arabinitol [cytosol] | several | - | - | -
Acetaldehyde reversible transport | Acetaldehyde [extracellular space] ⇌ Acetaldehyde [cytosol] | several | - | none (spontaneous) | -
Transport of N-Acetyl-L-Glutamate, Diffusion | N-Acetyl-L-glutamate [cytosol] ⇌ N-Acetyl-L-glutamate [extracellular space] | several | - | - | -
L alanine reversible transport via proton symport | L-Alanine [extracellular space] + H+ [extracellular space] → L-Alanine [cytosol] + H+ [cytosol] | several | - | k141_21_105 | -
Alanine-Sodium symporter | L-Alanine [extracellular space] + Sodium [extracellular space] → L-Alanine [cytosol] + Sodium [cytosol] | several | - | k141_1_229 or k141_1_29 or k141_21_105 | -
L arganine reversible transport via proton symport | L-Arginine [extracellular space] + H+ [extracellular space] → L-Arginine [cytosol] + H+ [cytosol] | several | - | k141_1_29 | -
ARGtiDF | L-Arginine [extracellular space] ⇌ L-Arginine [cytosol] | several | - | k141_1_29 | -
L-asparagine transport in via sodium symport | L-Asparagine [extracellular space] + Sodium [extracellular space] → L-Asparagine [cytosol] + Sodium [cytosol] | several | - | k141_1_229 | -
Benzoate transport (diffusion) | Benzoate [extracellular space] ⇌ Benzoate [cytosol] | several | - | none (spontaneous) | -
CAATPS | ATP [cytosol] + 2 Calcium [cytosol] + H2O [cytosol] → ADP [cytosol] + 2 Calcium [extracellular space] + H+ [extracellular space] + Phosphate [cytosol] | several | - | k141_48_58 or k141_48_65 | -
CO2 transporter via diffusion | CO2 [extracellular space] ⇌ CO2 [cytosol] | several | - | none (spontaneous) | -
Deoxyribose transport via ABC system | ATP [cytosol] + Deoxyribose [extracellular space] + H2O [cytosol] → ADP [cytosol] + Deoxyribose [cytosol] + H+ [cytosol] + Phosphate [cytosol] | several | - | k141_39_42 | -
D lactate transport via proton symport | H+ [extracellular space] + D-Lactate [extracellular space] → H+ [cytosol] + D-Lactate [cytosol] | several | - | k141_39_19 | -
Iron  II  transport | Fe2+ [extracellular space] → Fe2+ [cytosol] | several | - | k141_1_392 or k141_21_98 or k141_39_250 or k141_39_430 or k141_7_32 | -
D-glucose transport in via proton symport | D-Glucose [extracellular space] + H+ [extracellular space] → D-Glucose [cytosol] + H+ [cytosol] | several | - | k141_12_248 or k141_36_94 | -
Glycolate transport via diffusion | Glycolate [extracellular space] ⇌ Glycolate [cytosol] | several | - | - | -
Glycolate transport via proton symport, reversible | Glycolate [extracellular space] + H+ [extracellular space] → Glycolate [cytosol] + H+ [cytosol] | several | - | k141_39_19 | -
Glycine reversible transport via proton symport | Glycine [extracellular space] + H+ [extracellular space] → Glycine [cytosol] + H+ [cytosol] | several | - | k141_21_105 | -
Glycine transport via sodium symport | Glycine [extracellular space] + Sodium [extracellular space] → Glycine [cytosol] + Sodium [cytosol] | several | - | k141_1_229 | -
Guanine transport | Guanine [extracellular space] ⇌ Guanine [cytosol] | several | - | k141_12_579 | -
H2O transport via diffusion | H2O [extracellular space] ⇌ H2O [cytosol] | several | - | k141_12_248 (can also be spontaneous) | -
Potassium reversible transport  via proton symport | H+ [extracellular space] + Potassium [extracellular space] → H+ [cytosol] + Potassium [cytosol] | several | - | k141_39_27 or k141_39_451 | -
Lactose transport via proton symport | H+ [extracellular space] + Lactose [extracellular space] → H+ [cytosol] + Lactose [cytosol] | several | - | - | -
LYStiDF | L-Lysine [extracellular space] ⇌ L-Lysine [cytosol] | several | - | k141_1_29 | -
L lactate reversible transport via proton symport | H+ [extracellular space] + L-Lactate [extracellular space] → H+ [cytosol] + L-Lactate [cytosol] | several | - | k141_39_19 | -
D mannose transport in via proton symport | H+ [extracellular space] + D-Mannose [extracellular space] → H+ [cytosol] + D-Mannose [cytosol] | several | - | k141_12_437 or k141_22_7 or k141_48_100 or k141_5_252 | -
Sodium proton antiporter  HNA is 11 | H+ [extracellular space] + Sodium [cytosol] → H+ [cytosol] + Sodium [extracellular space] | several | - | k141_12_665 or k141_33_33 or k141_39_257 or k141_39_354 | -
NO transport (diffusion) | Nitric oxide [extracellular space] ⇌ Nitric oxide [cytosol] | several | - | - | -
Octadecenoate  n C181  transport in via uniport | Octadecenoate (n-C18:1) [extracellular space] ⇌ Octadecenoate (n-C18:1) [cytosol] | several | - | - | -
Ornithine transport via diffusion | Ornithine [extracellular space] ⇌ Ornithine [cytosol] | several | - | k141_1_29 | -
Heme transport | Protoheme [extracellular space] ⇌ Protoheme [cytosol] | several | - | - | -
L proline reversible transport via proton symport | H+ [extracellular space] + L-Proline [extracellular space] → H+ [cytosol] + L-Proline [cytosol] | several | - | k141_5_147 | -
Spermidine transport in via proton antiport | H+ [extracellular space] + Spermidine [cytosol] → H+ [cytosol] + Spermidine [extracellular space] | several | - | - | -
Succinate transport via proton symport | H+ [extracellular space] + Succinate [extracellular space] → H+ [cytosol] + Succinate [cytosol] | several | - | k141_47_124 | -
Thymine reversible transport via facilated diffusion | Thymine [extracellular space] ⇌ Thymine [cytosol] | several | - | k141_12_579 | -
Uracil transport via facilated diffusion | Uracil [extracellular space] ⇌ Uracil [cytosol] | several | - | k141_12_330 or k141_12_579 | -
Urea transport via facilitate diffusion | Urea [extracellular space] ⇌ Urea [cytosol] | several | - | k141_40_88 | -
D xylose reversible transport | D-Xylose [extracellular space] ⇌ D-Xylose [cytosol] | several | - | k141_12_437 or k141_33_22 | -